PHAs Metabolism in an organism or community that the file does not name
Subsystem of Complete_Halomonas (EnuhBlaise/Halomonas-elongata-Genome-Scale-Model), a genome-scale metabolic model of an organism or community that the file does not name. It holds 24 reactions and 2 genes.
The model file names no subsystems; reactions are grouped by the subsystem or pathway that their identifiers have in BiGG, VMH, KEGG or MetaCyc, so a group may be only a fragment of its pathway.

reaction | equation | compartment | EC | gene rule | PMID
3HAACOAT100: 3 Hydroxyacyl ACPCoA Transacylase | (R)-3-Hydroxydecanoyl-[acyl-carrier protein] + CoA <=> Acyl carrier protein + (R)-Hydroxydecanoyl-CoA | cytosol | - | - | -
3HAACOAT120: 3 Hydroxyacyl ACPCoA Transacylase | (R)-3-Hydroxydodecanoyl-[acyl-carrier protein] + CoA <=> Acyl carrier protein + (R)-3-Hydroxydodecanoyl-CoA | cytosol | - | - | -
3HAACOAT140: 3 Hydroxyacyl ACPCoA Transacylase | (R)-3-Hydroxytetradecanoyl-[acyl-carrier protein] + CoA <=> Acyl carrier protein + (R)-3-hydroxytetradecanoyl-coa | cytosol | - | - | -
3HAACOAT60: 3 Hydroxyacyl ACPCoA Transacylase | (R)-3-Hydroxyhexanoyl-[acyl-carrier protein] + CoA <=> Acyl carrier protein + (R)-Hydroxyhexanoyl-CoA | cytosol | - | - | -
3HAACOAT80: 3 Hydroxyacyl ACPCoA Transacylase | (R)-3-Hydroxyoctanoyl-[acyl-carrier protein] + CoA <=> Acyl carrier protein + (R)-Hydroxyoctanoyl-CoA | cytosol | - | - | -
PHAPC80 | (R)-Hydroxyoctanoyl-CoA + Medium-chain length Polyhydroxyalkanoate growing. => CoA + C8:0-Medium-chain length Polyhydroxyalkanoate. | cytosol | - | fig_6666666_879901_peg_502 | -
DPHAPC80 | CoA + C8:0-Medium-chain length Polyhydroxyalkanoate. => (R)-Hydroxyoctanoyl-CoA + Medium-chain length Polyhydroxyalkanoate growing. | cytosol | - | - | -
RHACOAR80: 3R  3 Hydroxyacyl CoANADP oxidoreductase | 3-Oxooctanoyl-CoA + H+ + NADPH <=> NADP+ + (R)-Hydroxyoctanoyl-CoA | cytosol | 1.1.1.36 | fig_6666666_879901_peg_1976 | -
PHAPC100 | (R)-Hydroxydecanoyl-CoA + Medium-chain length Polyhydroxyalkanoate growing. => CoA + C10:0-Medium-chain length Polyhydroxyalkanoate. | cytosol | - | fig_6666666_879901_peg_502 | -
DPHAPC100 | CoA + C10:0-Medium-chain length Polyhydroxyalkanoate. => (R)-Hydroxydecanoyl-CoA + Medium-chain length Polyhydroxyalkanoate growing. | cytosol | - | - | -
RHACOAR100: 3R  3 Hydroxyacyl CoANADP oxidoreductase | 3-Oxodecanoyl-CoA + H+ + NADPH <=> NADP+ + (R)-Hydroxydecanoyl-CoA | cytosol | 1.1.1.36 | fig_6666666_879901_peg_1976 | -
PHAPC120 | (R)-3-Hydroxydodecanoyl-CoA + Medium-chain length Polyhydroxyalkanoate growing. => CoA + C12:0-Medium-chain length Polyhydroxyalkanoate. | cytosol | - | fig_6666666_879901_peg_502 | -
DPHAPC120 | CoA + C12:0-Medium-chain length Polyhydroxyalkanoate. => (R)-3-Hydroxydodecanoyl-CoA + Medium-chain length Polyhydroxyalkanoate growing. | cytosol | - | - | -
RHACOAR120: R  Hydroxyacyl CoANADP oxidoreductase | 3-Oxododecanoyl-CoA + H+ + NADPH <=> NADP+ + (R)-3-Hydroxydodecanoyl-CoA | cytosol | - | fig_6666666_879901_peg_1976 | -
PHAPC121 | (R)-Hydroxydodecanoyl-5-en-CoA + Medium-chain length Polyhydroxyalkanoate growing. => CoA + C12:1-Medium-chain length Polyhydroxyalkanoate. | cytosol | - | fig_6666666_879901_peg_502 | -
DPHAPC121 | CoA + C12:1-Medium-chain length Polyhydroxyalkanoate. => (R)-Hydroxydodecanoyl-5-en-CoA + Medium-chain length Polyhydroxyalkanoate growing. | cytosol | - | - | -
PHAPC140 | (R)-3-hydroxytetradecanoyl-coa + Medium-chain length Polyhydroxyalkanoate growing. => CoA + C14:0-Medium-chain length Polyhydroxyalkanoate. | cytosol | - | fig_6666666_879901_peg_502 | -
DPHAPC140 | CoA + C14:0-Medium-chain length Polyhydroxyalkanoate. => (R)-3-hydroxytetradecanoyl-coa + Medium-chain length Polyhydroxyalkanoate growing. | cytosol | - | - | -
RHACOAR140: 3R  3 Hydroxyacyl CoANADP oxidoreductase | 3-Oxotetradecanoyl-CoA + H+ + NADPH <=> NADP+ + (R)-3-hydroxytetradecanoyl-coa | cytosol | 1.1.1.36 | fig_6666666_879901_peg_1976 | -
PHAPC141 | (R)-3-hydroxy-cis-myristol-7-eoyl-CoA + Medium-chain length Polyhydroxyalkanoate growing. => CoA + C14:1-Medium-chain length Polyhydroxyalkanoate. | cytosol | - | fig_6666666_879901_peg_502 | -
DPHAPC141 | CoA + C14:1-Medium-chain length Polyhydroxyalkanoate. => (R)-3-hydroxy-cis-myristol-7-eoyl-CoA + Medium-chain length Polyhydroxyalkanoate growing. | cytosol | - | - | -
PHAPC60 | (R)-Hydroxyhexanoyl-CoA + Medium-chain length Polyhydroxyalkanoate growing. => CoA + C6:0-Medium-chain length Polyhydroxyalkanoate | cytosol | - | fig_6666666_879901_peg_502 | -
DPHAPC60 | CoA + C6:0-Medium-chain length Polyhydroxyalkanoate => (R)-Hydroxyhexanoyl-CoA + Medium-chain length Polyhydroxyalkanoate growing. | cytosol | - | - | -
RHACOAR60: 3R  3 Hydroxyacyl CoANADP oxidoreductase | 3-Oxohexanoyl-CoA + H+ + NADPH <=> NADP+ + (R)-Hydroxyhexanoyl-CoA | cytosol | 1.1.1.36 | fig_6666666_879901_peg_1976 | -